SRR9219898.asm1 (Gibbons-Lab/2021_microbiome_course_data): Transport, Outer Membrane
Organism: an organism or community that the file does not name
88 reactions and 28 genes.
The model file names no subsystems; reactions are grouped by the subsystem or pathway that their identifiers have in BiGG, VMH, KEGG or MetaCyc, so a group may be only a fragment of its pathway.

1. 1,4-alpha-D-glucan transport via diffusion (extracellular to periplasm) irreversible, EC 2.4.1.161
   1,4-alpha-D-glucan [extracellular space] => 1,4-alpha-D-glucan [periplasm]
   Genes: k141_14_28

2. 2 5 diketo D gluconate transport via diffusion  extracellular to periplasm
   2,5-diketo-D-gluconate [extracellular space] <=> 2,5-diketo-D-gluconate [periplasm]

3. 3-methylbutanoic acid transport via diffusion (extracellular to periplasm)
   3-Methylbutanoic acid [extracellular space] <=> 3-Methylbutanoic acid [periplasm]

4. 3OXOADPt LPAREN ex RPAREN
   3-Oxoadipate [extracellular space] <=> 3-Oxoadipate [periplasm]

5. P-aminobenzoyl glutamate transport via diffusion (extracellular to periplasm)
   4-aminobenzoyl-glutamate [extracellular space] <=> 4-aminobenzoyl-glutamate [periplasm]
   Genes: k141_141_41 or k141_211_22 or k141_23_21 or k141_97_60

6. 6 acetylthiohexanoic acid transport via diffusion  extracellular to periplasm
   6 acetylthiohexanoic acid [extracellular space] => 6 acetylthiohexanoic acid [periplasm]

7. N-acetylneuraminate transport via diffusion (extracellular to periplasm)
   N-Acetylneuraminate [extracellular space] <=> N-Acetylneuraminate [periplasm]
   Genes: k141_23_21 or k141_86_8 or k141_97_60

8. Adenosine transport via diffusion (extracellular to periplasm)
   Adenosine [extracellular space] <=> Adenosine [periplasm]
   Genes: k141_44_38

9. Ai2 transport, outer membrane
   (2R,4S)-2-methyl-2,3,3,4-tetrahydroxytetrahydrofuran [extracellular space] <=> (2R,4S)-2-methyl-2,3,3,4-tetrahydroxytetrahydrofuran [periplasm]
   Genes: k141_141_41 or k141_211_22 or k141_23_21 or k141_97_60

10. L Alaninylhistidine transport via diffusion  extracellular to periplasm
   L alaninylhistidine [extracellular space] <=> L alaninylhistidine [periplasm]

11. L Alaninylleucine transport via diffusion  extracellular to periplasm
   L alaninylleucine [extracellular space] <=> L alaninylleucine [periplasm]

12. L Alaninylthreonine transport via diffusion  extracellular to periplasm
   L alaninylthreonine [extracellular space] <=> L alaninylthreonine [periplasm]

13. L Alaninyltryptophan transport via diffusion  extracellular to periplasm
   L alaninyltryptophan [extracellular space] <=> L alaninyltryptophan [periplasm]

14. Ampicilin transport  extracellular
   Ampicillin [extracellular space] <=> Ampicillin [periplasm]

15. Arsenate transporter (extracellular to periplasm)
   Arsenate [extracellular space] <=> Arsenate [periplasm]

16. Benzoate transport via diffusion (extracellular to periplasm)
   Benzoate [extracellular space] <=> Benzoate [periplasm]

17. L Carnosine transport via diffusion  extracellular to periplasm
   L-Carnosine [extracellular space] <=> L-Carnosine [periplasm]

18. Chloramphenicol transport via TolC system
   Chloramphenicol [periplasm] + H+ [periplasm] => Chloramphenicol [extracellular space] + H+ [cytosol]
   Genes: (k141_179_11 and k141_44_88 and k141_44_89) or (k141_32_45 and k141_44_89 and k141_53_31) or (k141_44_88 and k141_44_89 and k141_53_31) or (k141_61_22 and k141_61_23 and k141_61_24)

19. Co transport via diffusion (extracellular to periplasm)
   Carbon monoxide [extracellular space] <=> Carbon monoxide [periplasm]
   Genes: none (spontaneous)

20. Coprogen transport via ton system (extracellular)
   Coprogen [extracellular space] + H+ [periplasm] => Coprogen [periplasm] + H+ [cytosol]
   Genes: (k141_10_7 and k141_53_60 and k141_53_61) or (k141_10_7 and k141_53_60 and k141_53_61 and k141_59_106)

21. Creatine transport via diffusion  extracellular to periplasm
   Creatine cytosol [extracellular space] <=> Creatine cytosol [periplasm]

22. Cupper transport via ton system  extracellular
   Copper [extracellular space] + H+ [periplasm] => Copper [periplasm] + H+ [cytosol]
   Genes: k141_53_60 and k141_53_61

23. Deoxyadenosine transport via diffusion (extracellular to periplasm)
   Deoxyadenosine [extracellular space] <=> Deoxyadenosine [periplasm]
   Genes: k141_44_38

24. Deoxycytidine transport via diffusion (extracellular to periplasm)
   Deoxycytidine [extracellular space] <=> Deoxycytidine [periplasm]
   Genes: k141_44_38

25. Fatty acid (dodecanoate) transport via facilitated irreversible diffusion (extracellular to periplasm)
   Dodecanoate (n-C12:0) [extracellular space] => Dodecanoate (n-C12:0) [periplasm]
   Genes: k141_45_74

26. D ornithine transport via diffusion  extracellular to periplasm
   D-Ornithine [extracellular space] <=> D-Ornithine [periplasm]

27. Doxorubicin transport via TolC system
   Doxorubicin [periplasm] + H+ [periplasm] => Doxorubicin [extracellular space] + H+ [cytosol]
   Genes: (k141_32_45 and k141_44_89 and k141_53_31) or (k141_44_88 and k141_44_89 and k141_53_31)

28. Deoxyuridine transport via diffusion (extracellular to periplasm)
   Deoxyuridine [extracellular space] <=> Deoxyuridine [periplasm]
   Genes: k141_44_38

29. D valine transport via diffusion  extracellular to periplasm
   D Valine [extracellular space] <=> D Valine [periplasm]

30. FAD transport, outer membrane
   FAD [periplasm] <=> FAD [extracellular space]
   Genes: k141_141_41 or k141_211_22 or k141_23_21 or k141_97_60

31. Ferric-dicitrate transport via ton system (extracellular)
   Fe(III)dicitrate [extracellular space] + H+ [periplasm] => Fe(III)dicitrate [periplasm] + H+ [cytosol]
   Genes: (k141_115_5 and k141_53_60 and k141_53_61) or (k141_10_7 and k141_115_5 and k141_53_60 and k141_53_61) or (k141_10_7 and k141_151_2 and k141_53_60 and k141_53_61)

32. Ferric 2,3-dihydroxybenzoylserine transport via ton system (extracellular)
   Ferric 2,3-dihydroxybenzoylserine [extracellular space] + H+ [periplasm] => Ferric 2,3-dihydroxybenzoylserine [periplasm] + H+ [cytosol]
   Genes: (k141_10_7 and k141_53_60 and k141_53_61) or (k141_10_7 and k141_216_1 and k141_53_60 and k141_53_61) or (k141_10_7 and k141_2_1 and k141_53_60 and k141_53_61) or (k141_10_7 and k141_53_60 and k141_53_61 and k141_97_119)

33. Fe(III)hydroxamine transport via ton system (extracellular)
   Fe(III)hydroxamate [extracellular space] + H+ [periplasm] => Fe(III)hydroxamate [periplasm] + H+ [cytosol]
   Genes: (k141_10_7 and k141_53_60 and k141_53_61) or (k141_10_7 and k141_184_52 and k141_53_60 and k141_53_61)

34. Fe-enterobactin transport via ton system (extracellular)
   Fe-enterobactin [extracellular space] + H+ [periplasm] => Fe-enterobactin [periplasm] + H+ [cytosol]
   Genes: (k141_10_7 and k141_53_60 and k141_53_61) or (k141_143_2 and k141_53_60 and k141_53_61) or (k141_10_7 and k141_143_2 and k141_53_60 and k141_53_61)

35. Ferroxamine transport via ton system (extracellular)
   Generic ferrioxamine-Fe-III [extracellular space] + H+ [periplasm] => Generic ferrioxamine-Fe-III [periplasm] + H+ [cytosol]
   Genes: (k141_10_7 and k141_53_60 and k141_53_61) or (k141_184_52 and k141_53_60 and k141_53_61) or (k141_10_7 and k141_184_52 and k141_53_60 and k141_53_61)

36. FMN transport, outer membrane
   FMN C17H19N4O9P [periplasm] <=> FMN C17H19N4O9P [extracellular space]
   Genes: k141_141_41 or k141_211_22 or k141_23_21 or k141_97_60

37. Fusidic acid transport via TolC system
   Fusidic acid [periplasm] + H+ [periplasm] => Fusidic acid [extracellular space] + H+ [cytosol]
   Genes: (k141_32_45 and k141_44_89 and k141_53_31) or (k141_44_88 and k141_44_89 and k141_53_31)

38. L Glycinylglutamine transport via diffusion  extracellular to periplasm
   L glycinylglutamine [extracellular space] <=> L glycinylglutamine [periplasm]

39. L Histidinylglycine transport via diffusion  extracellular to periplasm
   L glycinylglutamate [extracellular space] <=> L glycinylglutamate [periplasm]

40. L Glycinylglycine transport via diffusion  extracellular to periplasm
   Glycylglycine [extracellular space] <=> Glycylglycine [periplasm]

41. L Glycinylmethionine transport via diffusion  extracellular to periplasm
   L Glycinylmethionine [extracellular space] <=> L Glycinylmethionine [periplasm]

42. L GlyPhe transport via diffusion  extracellular to periplasm
   Glycylphenylalanine [extracellular space] <=> Glycylphenylalanine [periplasm]

43. L Glycinylserine transport via diffusion  extracellular to periplasm
   L glycinylserine [extracellular space] <=> L glycinylserine [periplasm]

44. Guanine transport via diffusion (extracellular to periplasm)
   Guanine [extracellular space] <=> Guanine [periplasm]
   Genes: k141_44_38

45. S 3 Hydroxyacetylthio acid transport diffusion C40  extracellularperiplasm
   3 Hydroxy 4 acetylthiobutanoic acid [periplasm] <=> 3 Hydroxy 4 acetylthiobutanoic acid [extracellular space]

46. Hexadecanoate transport via facilitated irreversible diffusion (extracellular to periplasm)
   Hexadecanoate (n-C16:0) [extracellular space] => Hexadecanoate (n-C16:0) [periplasm]
   Genes: k141_45_74

47. Hexadecenoate transport via facilitated irreversible diffusion (extracellular to periplasm)
   Hexadecenoate (n-C16:1) [extracellular space] => Hexadecenoate (n-C16:1) [periplasm]
   Genes: k141_45_74

48. L Histidinylglycine transport via diffusion  extracellular to periplasm
   L histidinylglycine [extracellular space] <=> L histidinylglycine [periplasm]

49. L Histidinylhistidine transport via diffusion  extracellular to periplasm
   L histidinylhistidine [extracellular space] <=> L histidinylhistidine [periplasm]

50. 4-hydroxyphenylacetate transport via diffusion (extracellular to periplasm)
   4-Hydroxyphenylacetate [extracellular space] <=> 4-Hydroxyphenylacetate [periplasm]
   Genes: k141_141_41 or k141_211_22 or k141_23_21 or k141_97_60

51. Heptanoate transport via diffusion  extracellular to periplasm
   Heptanoate [extracellular space] => Heptanoate [periplasm]

52. Indole 3 acetate transport  exterior
   Indole 3 acetate [periplasm] <=> Indole 3 acetate [extracellular space]

53. Inosine transport via diffusion (extracellular to periplasm)
   Inosine [extracellular space] <=> Inosine [periplasm]
   Genes: k141_44_38

54. Leucylleucine transport via diffusion  extracellular to periplasm
   Leucylleucine [extracellular space] <=> Leucylleucine [periplasm]

55. Linoleic acid  n C182  transport periplasm
   Linoleic acid (all cis C18:2) n-6 [extracellular space] => Linoleic acid (all cis C18:2) n-6 [periplasm]

56. Maltohexaose transport via diffusion (extracellular to periplasm) irreversible
   Maltohexaose [extracellular space] => Maltohexaose [periplasm]
   Genes: k141_14_28

57. MaltopentaoseMaltotriose transport via diffusion (extracellular to periplasm) irreversible
   Maltopentaose [extracellular space] => Maltopentaose [periplasm]
   Genes: k141_14_28

58. Maltotriose transport via diffusion (extracellular to periplasm) irreversible
   Maltotriose [extracellular space] => Maltotriose [periplasm]
   Genes: k141_14_28

59. MaltotetraoseMaltotriose transport via diffusion (extracellular to periplasm) irreversible
   Maltotetraose [extracellular space] => Maltotetraose [periplasm]
   Genes: k141_14_28

60. MaltoseMaltotriose transport via diffusion (extracellular to periplasm) irreversible
   Maltose [extracellular space] => Maltose [periplasm]
   Genes: k141_14_28

61. 1-O-methyl-Beta-D-glucuronate via diffusion (extracellular)
   1-O-methyl-Beta-D-glucuronate [extracellular space] <=> 1-O-methyl-Beta-D-glucuronate [periplasm]
   Genes: k141_141_41 or k141_211_22 or k141_23_21 or k141_97_60

62. Myo-inositol phosphate transport via diffusion (extracellular to periplasm)
   Myo-Inositol hexakisphosphate [extracellular space] => Myo-Inositol hexakisphosphate [periplasm]

63. M xylene  outer membrane porin transport
   M-Xylene [extracellular space] <=> M-Xylene [periplasm]

64. Nonanoate transport via diffusion  extracellular to periplasm
   Nonanoate [extracellular space] => Nonanoate [periplasm]

65. Octadecanoate transport via facilitated irreversible diffusion (extracellular to periplasm)
   Octadecanoate (n-C18:0) [extracellular space] => Octadecanoate (n-C18:0) [periplasm]
   Genes: k141_45_74

66. Octadecenoate (n-C18:1) transport via facilitated irreversible diffusion (extracellular to periplasm)
   Octadecenoate (n-C18:1) [extracellular space] => Octadecenoate (n-C18:1) [periplasm]
   Genes: k141_45_74

67. Phenylethanol transport difusion
   Phenylethyl alcohol [extracellular space] <=> Phenylethyl alcohol [periplasm]

68. Pentasulfonate transport via diffusion  extracellular to periplasm
   Pentanesulfonate [extracellular space] <=> Pentanesulfonate [periplasm]

69. 1  Phenyldecanoic acid transport via diffusion  extracellular to periplasm
   10 Phenyldecanoic acid [extracellular space] => 10 Phenyldecanoic acid [periplasm]

70. 7 Phenylheptanoic acid transport via diffusion  extracellular to periplasm
   7 Phenylheptanoic acid [extracellular space] => 7 Phenylheptanoic acid [periplasm]

71. 6 Phenylhexanoic transport via diffusion  extracellular to periplasm
   6 Phenylhexanoic acid [extracellular space] => 6 Phenylhexanoic acid [periplasm]

72. Heme ton dependend transport system  extracellular to periplasm
   H+ [periplasm] + Protoheme [extracellular space] => H+ [cytosol] + Protoheme [periplasm]
   Genes: k141_189_3 and k141_53_60 and k141_53_61

73. 9 Phenylnonanoic acid transport via diffusion  extracellular to periplasm
   9 Phenylnonanoic acid [extracellular space] => 9 Phenylnonanoic acid [periplasm]

74. 8 Phenyloctanoic acid transport via diffusion  extracellular to periplasm
   8 Phenyloctanoic acid [extracellular space] => 8 Phenyloctanoic acid [periplasm]

75. 5 Phenylvaleric acid transport via diffusion  extracellular to periplasm
   5 phenylvaleric acid [extracellular space] => 5 phenylvaleric acid [periplasm]

76. Pentanoate transport via diffusion (extracellular to periplasm)
   Pentanoate [extracellular space] <=> Pentanoate [periplasm]

77. 6E  Octadec 6 enoic acid transport via facilitated irreversible diffusion  extracellular to periplasm
   Petroselaidic acid [extracellular space] => Petroselaidic acid [periplasm]

78. P xylene  outer membrane porin transport
   P-methyltoluene [extracellular space] <=> P-methyltoluene [periplasm]

79. Salmochelin S4 Fe III transport via ton system extracellular
   H+ [periplasm] + Salmochelin-S4-Fe-III [extracellular space] => H+ [cytosol] + Salmochelin-S4-Fe-III [periplasm]
   Genes: (k141_10_7 and k141_143_2 and k141_53_60 and k141_53_61) or (k141_10_7 and k141_53_60 and k141_53_61 and k141_97_119)

80. Siroheme ton dependend transport system  extracellular to periplasm
   H+ [periplasm] + Siroheme [extracellular space] => H+ [cytosol] + Siroheme [periplasm]
   Genes: k141_189_3 and k141_53_60 and k141_53_61

81. Trinitrotoluene transport via diffusion  extracellular to periplasm  irreversible
   2 4 6 Trinitrotoluene [extracellular space] => 2 4 6 Trinitrotoluene [periplasm]

82. Tetradecanoate transport via facilitated irreversible diffusion (extracellular to periplasm)
   Tetradecanoate (n-C14:0) [extracellular space] => Tetradecanoate (n-C14:0) [periplasm]
   Genes: k141_45_74

83. Tetradecenoate transport via facilitated irreversible diffusion (extracellular to periplasm)
   Tetradecenoate (n-C14:1) [extracellular space] => Tetradecenoate (n-C14:1) [periplasm]
   Genes: k141_45_74

84. Tetracycline transport via TolC system
   H+ [periplasm] + Tetracycline [periplasm] => H+ [cytosol] + Tetracycline [extracellular space]
   Genes: (k141_179_11 and k141_44_88 and k141_44_89) or (k141_32_45 and k141_44_89 and k141_53_31) or (k141_44_88 and k141_44_89 and k141_53_31) or (k141_61_22 and k141_61_23 and k141_61_24)

85. Uridine transport via diffusion (extracellular to periplasm)
   Uridine [extracellular space] <=> Uridine [periplasm]
   Genes: k141_44_38

86. Vacenic acid  transport via  extracellular to periplasm
   Vaccenic acid [extracellular space] => Vaccenic acid [periplasm]

87. Novobiocin transport via diffusion (extracellular to periplasm)
   Novobiocin [extracellular space] <=> Novobiocin [periplasm]
   Genes: none (spontaneous)

88. Novobiocin transport via TolC system
   H+ [periplasm] + Novobiocin [periplasm] => H+ [cytosol] + Novobiocin [extracellular space]
   Genes: (k141_32_45 and k141_44_89 and k141_53_31) or (k141_44_88 and k141_44_89 and k141_53_31)